One subsystem of MegaModel for ASV00190;seqs=154591;samples=417 from 1 members (ModelSEED/MicrobiomeNotebooks), a genome-scale metabolic model of Clostridium sp. SS2/1: 43 reactions and 88 genes.
The model file names no subsystems; reactions are grouped by the subsystem or pathway that their identifiers have in BiGG, VMH, KEGG or MetaCyc, so a group may be only a fragment of its pathway.

1. N-Acetyl-D-glucosamine transport via PEP:Pyr PTS, EC 2.7.1.69
   N-acetyl-D-glucosamine [extracellular space] + Phosphoenolpyruvate [cytosol] => N-acetyl-D-glucosamine 6-phosphate(2-) [cytosol] + Pyruvate [cytosol]
   Genes: (411484.7.peg.1351 and 411484.7.peg.1352 and 411484.7.peg.980) or (411484.7.peg.1351 and 411484.7.peg.2711 and 411484.7.peg.980)
   MetaNetX MNXR81468

2. Adenosylcobalamin transport via ABC system
   Adenosylcobalamin [extracellular space] + ATP [cytosol] + Water [cytosol] => Adenosylcobalamin [cytosol] + ADP [cytosol] + proton [cytosol] + hydrogenphosphate [cytosol]
   Genes: 411484.7.990_59.peg or 411484.7.992_58.peg
   MetaNetX MNXR79875

3. arbutin transport via PEP:Pyr PTS
   Arbutin [extracellular space] + Phosphoenolpyruvate [cytosol] => Arbutin 6-phosphate [cytosol] + Pyruvate [cytosol]
   Genes: 411484.7.peg.1164 or 411484.7.peg.1164 or 411484.7.peg.1164 or 411484.7.peg.1195 or 411484.7.peg.1195 or 411484.7.peg.1195 or 411484.7.peg.813 or 411484.7.peg.813 or 411484.7.peg.813 or 411484.7.peg.979 or 411484.7.peg.979 or 411484.7.peg.979
   MetaNetX MNXR27756

4. Arsenate transport via permease
   arsenate [extracellular space] <=> arsenate [cytosol]
   Genes: 411484.7.peg.1683
   MetaNetX MNXR66725

5. cadmium transport out via ABC system, EC 3.6.3.3, 3.6.3.46
   Cadmium [cytosol] + ATP [cytosol] + Water [cytosol] => Cadmium [extracellular space] + ADP [cytosol] + proton [cytosol] + hydrogenphosphate [cytosol]
   Genes: 411484.7.peg.121 or 411484.7.peg.1636 or 411484.7.peg.177 or 411484.7.peg.2523
   MetaNetX MNXR19981

6. cobalt transport in/out via permease (no H+)
   Co2+ [cytosol] <=> Co2+ [extracellular space]
   Genes: 411484.7.peg.668 or 411484.7.peg.743
   MetaNetX MNXR82021

7. chromate transport out via proton antiport
   chromate [cytosol] + proton [extracellular space] <=> chromate [extracellular space] + proton [cytosol]
   Genes: 411484.7.peg.868 and 411484.7.peg.869
   MetaNetX MNXR79905

8. iron (II) transport via ABC system
   ATP [cytosol] + Fe2+ [extracellular space] + Water [cytosol] => Fe2+ [cytosol] + ADP [cytosol] + proton [cytosol] + hydrogenphosphate [cytosol]
   Genes: 411484.7.peg.170 or 411484.7.peg.2644
   MetaNetX MNXR2211

9. iron (III) transport via ABC system, EC 3.6.3.30
   ATP [cytosol] + Fe3+ [extracellular space] + Water [cytosol] => Fe3+ [cytosol] + ADP [cytosol] + proton [cytosol] + hydrogenphosphate [cytosol]
   MetaNetX MNXR2227

10. D-fructose transport via PEP:Pyr PTS
   D-Fructose [extracellular space] + Phosphoenolpyruvate [cytosol] => D-Fructose 1-phosphate [cytosol] + Pyruvate [cytosol]
   Genes: (411484.7.peg.1175 and 411484.7.peg.1176) or (411484.7.peg.140 and 411484.7.peg.141 and 411484.7.peg.142 and 411484.7.peg.2357) or 411484.7.peg.141 or 411484.7.peg.1898
   MetaNetX MNXR82881

11. Galactitol transport via PEP:Pyr PTS
   galactitol [extracellular space] + Phosphoenolpyruvate [cytosol] => Galactitol 1-phosphate [cytosol] + Pyruvate [cytosol]
   Genes: (411484.7.peg.1230 and 411484.7.peg.1231 and 411484.7.peg.1232 and 411484.7.peg.1351 and 411484.7.peg.1352 and 411484.7.peg.2711) or (411484.7.peg.1351 and 411484.7.peg.1352 and 411484.7.peg.1967 and 411484.7.peg.1968 and 411484.7.peg.2711) or (411484.7.peg.1351 and 411484.7.peg.1352 and 411484.7.peg.1973) or (411484.7.peg.1351 and 411484.7.peg.1352 and 411484.7.peg.2711 and 411484.7.peg.953 and 411484.7.peg.954 and 411484.7.peg.955) or (411484.7.peg.1351 and 411484.7.peg.1973 and 411484.7.peg.2711)
   MetaNetX MNXR2532

12. D-glucose transport via PEP:Pyr PTS
   D-glucose [extracellular space] + Phosphoenolpyruvate [cytosol] => D-Glucose 6-phosphate [cytosol] + Pyruvate [cytosol]
   Genes: 411484.7.peg.1162 or 411484.7.peg.1184 or 411484.7.peg.755
   MetaNetX MNXR93928

13. L-glutamate transport via proton symport, reversible
   L-glutamate [extracellular space] + proton [extracellular space] <=> L-glutamate [cytosol] + proton [cytosol]
   Genes: 411484.7.peg.1023
   MetaNetX MNXR31615

14. Gly-Cys ABC transporter
   ATP [cytosol] + Gly-Cys [extracellular space] + Water [cytosol] => ADP [cytosol] + Gly-Cys [cytosol] + proton [cytosol] + hydrogenphosphate [cytosol]
   Genes: 411484.7.peg.2352 or 411484.7.peg.832
   MetaNetX MNXR29608

15. Glycyl-L-tyrosine transport via ABC system
   ATP [cytosol] + Glycyl-L-tyrosine [extracellular space] + Water [cytosol] => ADP [cytosol] + Glycyl-L-tyrosine [cytosol] + proton [cytosol] + hydrogenphosphate [cytosol]
   Genes: 411484.7.peg.2352 or 411484.7.peg.832
   MetaNetX MNXR29611

16. L-isoleucine reversible transport via proton symport
   proton [extracellular space] + L-isoleucine [extracellular space] <=> proton [cytosol] + L-isoleucine [cytosol]
   Genes: 411484.7.peg.1160
   MetaNetX MNXR3095

17. L-leucine reversible transport via proton symport
   proton [extracellular space] + L-leucine [extracellular space] <=> proton [cytosol] + L-leucine [cytosol]
   Genes: 411484.7.peg.1160
   MetaNetX MNXR3223

18. maltohexaose transport via ABC system
   ATP [cytosol] + Water [cytosol] + Maltohexaose [extracellular space] => ADP [cytosol] + proton [cytosol] + Maltohexaose [cytosol] + hydrogenphosphate [cytosol]
   Genes: 411484.7.peg.333
   MetaNetX MNXR55687

19. Maltotriose transport via ABC system, EC 3.6.3
   ATP [cytosol] + Water [cytosol] + maltotriose [extracellular space] => ADP [cytosol] + proton [cytosol] + maltotriose [cytosol] + hydrogenphosphate [cytosol]
   Genes: 411484.7.peg.333
   MetaNetX MNXR55689

20. maltose transport via ABC system, EC 3.6.3.19
   ATP [cytosol] + Water [cytosol] + Maltose [extracellular space] => ADP [cytosol] + proton [cytosol] + Maltose [cytosol] + hydrogenphosphate [cytosol]
   Genes: 411484.7.peg.333
   MetaNetX MNXR3403

21. maltose transport via PEP:Pyr PTS
   Maltose [extracellular space] + Phosphoenolpyruvate [cytosol] => Maltose 6-phosphate [cytosol] + Pyruvate [cytosol]
   Genes: (411484.7.peg.1162 and 411484.7.peg.1351 and 411484.7.peg.1352) or (411484.7.peg.1162 and 411484.7.peg.1351 and 411484.7.peg.2711) or (411484.7.peg.1184 and 411484.7.peg.1351 and 411484.7.peg.1352) or (411484.7.peg.1184 and 411484.7.peg.1351 and 411484.7.peg.2711) or (411484.7.peg.1351 and 411484.7.peg.1352 and 411484.7.peg.755) or (411484.7.peg.1351 and 411484.7.peg.2711 and 411484.7.peg.755)
   MetaNetX MNXR3404

22. D-mannose transport via PEP:Pyr PTS
   D-Mannose [extracellular space] + Phosphoenolpyruvate [cytosol] => D-Mannose 6-phosphate [cytosol] + Pyruvate [cytosol]
   Genes: 411484.7.peg.1313 or 411484.7.peg.1362 or (411484.7.peg.2172 and 411484.7.peg.2173 and 411484.7.peg.2174) or 411484.7.peg.2179 or (411484.7.peg.2539 and 411484.7.peg.2540) or 411484.7.peg.2540 or (411484.7.peg.750 and 411484.7.peg.751 and 411484.7.peg.752)
   MetaNetX MNXR3429

23. D-methionine transport via ABC system
   ATP [cytosol] + Water [cytosol] + D-Methionine [extracellular space] => D-Methionine [cytosol] + ADP [cytosol] + proton [cytosol] + hydrogenphosphate [cytosol]
   Genes: 411484.7.peg.727 and 411484.7.peg.729
   MetaNetX MNXR3489

24. L-methionine S-oxide transport via ABC system
   ATP [cytosol] + Water [cytosol] + L-Methionine Sulfoxide [extracellular space] => L-Methionine Sulfoxide [cytosol] + ADP [cytosol] + proton [cytosol] + hydrogenphosphate [cytosol]
   Genes: 411484.7.peg.727 and 411484.7.peg.729
   MetaNetX MNXR3496

25. L-methionine R-oxide transport via ABC system
   L-methionine-R-sulfoxide [extracellular space] + ATP [cytosol] + Water [cytosol] => L-methionine-R-sulfoxide [cytosol] + ADP [cytosol] + proton [cytosol] + hydrogenphosphate [cytosol]
   Genes: 411484.7.peg.727 and 411484.7.peg.729
   MetaNetX MNXR27805

26. L-methionine transport via ABC system
   ATP [cytosol] + Water [cytosol] + L-methionine [extracellular space] => ADP [cytosol] + proton [cytosol] + L-methionine [cytosol] + hydrogenphosphate [cytosol]
   Genes: 411484.7.2697_23.peg or 411484.7.727_25.peg or 411484.7.728_23.peg or 411484.7.729_24.peg or 411484.7.828_23.peg
   MetaNetX MNXR3503

27. mannitol transport via PEP:Pyr PTS
   D-Mannitol [extracellular space] + Phosphoenolpyruvate [cytosol] => D-Mannitol 1-phosphate [cytosol] + Pyruvate [cytosol]
   Genes: (411484.7.peg.1351 and 411484.7.peg.1352 and 411484.7.peg.1784) or (411484.7.peg.1351 and 411484.7.peg.1352 and 411484.7.peg.1920 and 411484.7.peg.1921 and 411484.7.peg.2711) or (411484.7.peg.1351 and 411484.7.peg.1352 and 411484.7.peg.2660) or (411484.7.peg.1351 and 411484.7.peg.1352 and 411484.7.peg.486) or (411484.7.peg.1351 and 411484.7.peg.1352 and 411484.7.peg.486) or (411484.7.peg.1351 and 411484.7.peg.1352 and 411484.7.peg.931) or (411484.7.peg.1351 and 411484.7.peg.1352 and 411484.7.peg.931) or (411484.7.peg.1351 and 411484.7.peg.1784 and 411484.7.peg.2711) or (411484.7.peg.1351 and 411484.7.peg.1921 and 411484.7.peg.2711) or (411484.7.peg.1351 and 411484.7.peg.2660 and 411484.7.peg.2711) or (411484.7.peg.1351 and 411484.7.peg.2711 and 411484.7.peg.486) or (411484.7.peg.1351 and 411484.7.peg.2711 and 411484.7.peg.486) or (411484.7.peg.1351 and 411484.7.peg.2711 and 411484.7.peg.931) or (411484.7.peg.1351 and 411484.7.peg.2711 and 411484.7.peg.931)
   MetaNetX MNXR38088

28. manganese transport in via proton symport
   proton [extracellular space] + Mn2+ [extracellular space] => Mn2+ [cytosol] + proton [cytosol]
   Genes: 411484.7.peg.158
   MetaNetX MNXR69476

29. phosphate transport via ABC system, EC 3.6.3.27
   ATP [cytosol] + Water [cytosol] + hydrogenphosphate [extracellular space] => ADP [cytosol] + proton [cytosol] + 2 hydrogenphosphate [cytosol]
   Genes: 411484.7.peg.2011 and 411484.7.peg.2012 and 411484.7.peg.2013 and 411484.7.peg.2014
   MetaNetX MNXR4293

30. Putrescine-ABC transport, EC 3.6.3.31
   ATP [cytosol] + Water [cytosol] + Putrescine [extracellular space] => ADP [cytosol] + proton [cytosol] + hydrogenphosphate [cytosol] + Putrescine [cytosol]
   Genes: 411484.7.peg.190 and 411484.7.peg.191 and 411484.7.peg.192 and 411484.7.peg.193
   MetaNetX MNXR29076

31. D-ribose transport via ABC system, EC 3.6.3.17
   ATP [cytosol] + Water [cytosol] + D-ribose [extracellular space] => ADP [cytosol] + proton [cytosol] + hydrogenphosphate [cytosol] + D-ribose [cytosol]
   Genes: 411484.7.peg.858
   MetaNetX MNXR69860

32. salicin transport via PEP:Pyr PTS
   Phosphoenolpyruvate [cytosol] + Salicin [extracellular space] => Pyruvate [cytosol] + Salicin 6-phosphate [cytosol]
   Genes: 411484.7.peg.1164 or 411484.7.peg.1164 or 411484.7.peg.1164 or 411484.7.peg.1195 or 411484.7.peg.1195 or 411484.7.peg.1195 or 411484.7.peg.813 or 411484.7.peg.813 or 411484.7.peg.813 or 411484.7.peg.979 or 411484.7.peg.979 or 411484.7.peg.979
   MetaNetX MNXR55898

33. L-serine reversible transport via proton symport
   proton [extracellular space] + L-serine [extracellular space] <=> proton [cytosol] + L-serine [cytosol]
   MetaNetX MNXR104352

34. sulfate transport in via proton symport
   proton [extracellular space] + sulfate [extracellular space] <=> proton [cytosol] + sulfate [cytosol]
   Genes: 411484.7.peg.1068
   MetaNetX MNXR4870

35. spermidine transport via ABC system, EC 3.6.3.31
   ATP [cytosol] + Water [cytosol] + Spermidine [extracellular space] => Spermidine [cytosol] + ADP [cytosol] + proton [cytosol] + hydrogenphosphate [cytosol]
   Genes: 411484.7.peg.190 and 411484.7.peg.191 and 411484.7.peg.192 and 411484.7.peg.193
   MetaNetX MNXR29075

36. sucrose transport via PEP:Pyr PTS, EC 2.7.1.69
   Phosphoenolpyruvate [cytosol] + Sucrose [extracellular space] => Pyruvate [cytosol] + Sucrose 6-phosphate [cytosol]
   Genes: (411484.7.peg.1351 and 411484.7.peg.1352 and 411484.7.peg.2833) or (411484.7.peg.1351 and 411484.7.peg.1352 and 411484.7.peg.2927) or (411484.7.peg.1351 and 411484.7.peg.2711 and 411484.7.peg.2833) or (411484.7.peg.1351 and 411484.7.peg.2711 and 411484.7.peg.2927)
   MetaNetX MNXR4963

37. thiosulfate transport via ABC system, EC 3.6.3.25
   ATP [cytosol] + Water [cytosol] + thiosulfate(2-) [extracellular space] => ADP [cytosol] + proton [cytosol] + hydrogenphosphate [cytosol] + thiosulfate(2-) [cytosol]
   Genes: 411484.7.peg.492 and 411484.7.peg.495
   MetaNetX MNXR5156

38. L-valine reversible transport via proton symport
   proton [extracellular space] + L-valine [extracellular space] <=> proton [cytosol] + L-valine [cytosol]
   Genes: 411484.7.peg.1160
   MetaNetX MNXR5323

39. zinc transport via ABC system, EC 3.6.3.5
   ATP [cytosol] + Water [cytosol] + Zinc [extracellular space] => Zinc [cytosol] + ADP [cytosol] + proton [cytosol] + hydrogenphosphate [cytosol]
   Genes: 411484.7.peg.2895 and 411484.7.peg.2896 and 411484.7.peg.2897
   MetaNetX MNXR5385

40. Copper transport via ABC system, EC 3.6.3.4
   Cu2+ [extracellular space] + ATP [cytosol] + Water [cytosol] => Cu2+ [cytosol] + ADP [cytosol] + proton [cytosol] + hydrogenphosphate [cytosol]
   Genes: 411484.7.peg.121 or 411484.7.peg.1636 or 411484.7.peg.177 or 411484.7.peg.2523
   MetaNetX MNXR19990

41. Copper export via ATPase, EC 3.6.3, 3.6.3.4
   ATP [cytosol] + Cu2+ [cytosol] + Water [cytosol] => ADP [cytosol] + Cu2+ [extracellular space] + proton [cytosol] + hydrogenphosphate [cytosol]
   Genes: 411484.7.peg.121 or 411484.7.peg.1636 or 411484.7.peg.177 or 411484.7.peg.2523
   MetaNetX MNXR19990

42. magnesium transport via ABC system, EC 3.6.3.2
   ATP [cytosol] + Water [cytosol] + magnesium [extracellular space] => magnesium [cytosol] + ADP [cytosol] + proton [cytosol] + hydrogenphosphate [cytosol]
   MetaNetX MNXR3513

43. magnesium transport in/out via permease (no H+)
   magnesium [cytosol] <=> magnesium [extracellular space]
   Genes: 411484.7.peg.668 or 411484.7.peg.697 or 411484.7.peg.743
   MetaNetX MNXR3516

Genes: 411484.7.peg.1351, 411484.7.peg.1352, 411484.7.peg.980, 411484.7.peg.2711, 411484.7.990_59.peg, 411484.7.992_58.peg, 411484.7.peg.1164, 411484.7.peg.1195, 411484.7.peg.813, 411484.7.peg.979, 411484.7.peg.1683, 411484.7.peg.121, 411484.7.peg.1636, 411484.7.peg.177, 411484.7.peg.2523, 411484.7.peg.668, 411484.7.peg.743, 411484.7.peg.868, 411484.7.peg.869, 411484.7.peg.170, 411484.7.peg.2644, 411484.7.peg.1175, 411484.7.peg.1176, 411484.7.peg.140, 411484.7.peg.141, 411484.7.peg.142, 411484.7.peg.2357, 411484.7.peg.1898, 411484.7.peg.1230, 411484.7.peg.1231, 411484.7.peg.1232, 411484.7.peg.1967, 411484.7.peg.1968, 411484.7.peg.1973, 411484.7.peg.953, 411484.7.peg.954, 411484.7.peg.955, 411484.7.peg.1162, 411484.7.peg.1184, 411484.7.peg.755, 411484.7.peg.1023, 411484.7.peg.2352, 411484.7.peg.832, 411484.7.peg.1160, 411484.7.peg.333, 411484.7.peg.1313, 411484.7.peg.1362, 411484.7.peg.2172, 411484.7.peg.2173, 411484.7.peg.2174, 411484.7.peg.2179, 411484.7.peg.2539, 411484.7.peg.2540, 411484.7.peg.750, 411484.7.peg.751, 411484.7.peg.752, 411484.7.peg.727, 411484.7.peg.729, 411484.7.2697_23.peg, 411484.7.727_25.peg, 411484.7.728_23.peg, 411484.7.729_24.peg, 411484.7.828_23.peg, 411484.7.peg.697, 411484.7.peg.1784, 411484.7.peg.1920, 411484.7.peg.1921, 411484.7.peg.2660, 411484.7.peg.486, 411484.7.peg.931, 411484.7.peg.158, 411484.7.peg.2011, 411484.7.peg.2012, 411484.7.peg.2013, 411484.7.peg.2014, 411484.7.peg.190, 411484.7.peg.191, 411484.7.peg.192, 411484.7.peg.193, 411484.7.peg.858, 411484.7.peg.1068, 411484.7.peg.2833, 411484.7.peg.2927, 411484.7.peg.492, 411484.7.peg.495, 411484.7.peg.2895, 411484.7.peg.2896, 411484.7.peg.2897

Subsystem: Transport